SRR9220650.asm1 (Gibbons-Lab/2021_microbiome_course_data): Fatty acid synthesis
Organism: an organism or community that the file does not name
4 reactions and 8 genes.
The model file names no subsystems; reactions are grouped by the subsystem or pathway that their identifiers have in BiGG, VMH, KEGG or MetaCyc, so a group may be only a fragment of its pathway.

1. Fatty acid biosynthesis (n-C14:1) (FASC141ACP)
   Dodecanoyl-ACP (n-C12:0ACP) + 2 H+ + Malonyl-[acyl-carrier protein] + Nicotinamide adenine dinucleotide phosphate - reduced => Acyl carrier protein + CO2 + H2O + Nicotinamide adenine dinucleotide phosphate + Cis-tetradec-7-enoyl-[acyl-carrier protein] (n-C14:1)  (cytosol)
   Genes: (k141_146_270 and k141_48_49 and k141_77_254 and k141_77_257) or (k141_146_270 and k141_77_254 and k141_77_255 and k141_77_257)

2. B-ketoacyl synthetase (octadecanoate) (KAS13), EC 2.3.1.41
   Acetyl-CoA + 23 H+ + 8 Malonyl CoA + 16 Nicotinamide adenine dinucleotide phosphate - reduced => 8 CO2 + 9 Coenzyme A + 7 H2O + 16 Nicotinamide adenine dinucleotide phosphate + Octadecanoate (n-C18:0)  (cytosol)
   Genes: (k141_77_253 and k141_77_254 and k141_77_255 and k141_77_257 and k141_77_603) or (k141_142_80 and k141_146_270 and k141_77_253 and k141_77_254 and k141_77_255 and k141_77_257)

3. B-ketoacyl synthetase (n-C18:1) (KAS17)
   Acetyl-CoA + 22 H+ + 8 Malonyl CoA + 15 Nicotinamide adenine dinucleotide phosphate - reduced => 8 CO2 + 9 Coenzyme A + 7 H2O + 15 Nicotinamide adenine dinucleotide phosphate + Octadecenoate (n-C18:1)  (cytosol)
   Genes: (k141_77_253 and k141_77_254 and k141_77_255 and k141_77_257 and k141_77_603) or (k141_142_80 and k141_146_270 and k141_77_253 and k141_77_254 and k141_77_255 and k141_77_257)

4. B-ketoacyl synthetase (n-C16:1) (KAS7)
   Acetyl-CoA + 19 H+ + 7 Malonyl CoA + 13 Nicotinamide adenine dinucleotide phosphate - reduced => 7 CO2 + 8 Coenzyme A + 6 H2O + Hexadecenoate (n-C16:1) + 13 Nicotinamide adenine dinucleotide phosphate  (cytosol)
   Genes: (k141_77_253 and k141_77_254 and k141_77_255 and k141_77_257 and k141_77_603) or (k141_142_80 and k141_146_270 and k141_77_253 and k141_77_254 and k141_77_255 and k141_77_257)

Genes: k141_146_270, k141_48_49, k141_77_254, k141_77_257, k141_77_255, k141_77_253, k141_77_603, k141_142_80